Cardiolipin Biosynthesis CL(15:0/16:1(9Z)/18:3(9Z,12Z,15Z)/18:3(9Z,12Z,15Z)) (SMP0097910, PW098933)

Organism: Drosophila melanogaster
Category: Metabolite Pathway / Metabolic

Description:
Cardiolipin (CL) is an important component of the inner mitochondrial membrane where it constitutes about 20% of the total lipid composition. It is essential for the optimal function of numerous enzymes that are involved in mitochondrial energy metabolism (Wikipedia). Cardiolipin biosynthesis occurs mainly in the mitochondria, but there also exists an alternative synthesis route for CDP-diacylglycerol that takes place in the endoplasmic reticulum. This second route may supplement this pathway. All membrane-localized enzymes are coloured dark green in the image. First, dihydroxyacetone phosphate (or glycerone phosphate) from glycolysis is used by the cytosolic enzyme glycerol-3-phosphate dehydrogenase [NAD(+)] to synthesize sn-glycerol 3-phosphate. Second, the mitochondrial outer membrane enzyme glycerol-3-phosphate acyltransferase esterifies an acyl-group to the sn-1 position of sn-glycerol 3-phosphate to form 1-acyl-sn-glycerol 3-phosphate (lysophosphatidic acid or LPA). Third, the enzyme 1-acyl-sn-glycerol-3-phosphate acyltransferase converts LPA into phosphatidic acid (PA or 1,2-diacyl-sn-glycerol 3-phosphate) by esterifying an acyl-group to the sn-2 position of the glycerol backbone. PA is then transferred to the inner mitochondrial membrane to continue cardiolipin synthesis. Fourth, magnesium-dependent phosphatidate cytidylyltransferase catalyzes the conversion of PA into CDP-diacylglycerol. Fifth, CDP-diacylglycerol--glycerol-3-phosphate 3-phosphatidyltransferase synthesizes phosphatidylglycerophosphate (PGP). Sixth, phosphatidylglycerophosphatase and protein-tyrosine phosphatase dephosphorylates PGP to form phosphatidylglycerol (PG). Last, cardiolipin synthase catalyzes the synthesis of cardiolipin by transferring a phosphatidyl group from a second CDP-diacylglycerol to PG. It requires a divalent metal cation cofactor.

Reactions and transport:
1. NADH + Dihydroxyacetone phosphate + Hydrogen Ion => NAD + Glycerol 3-phosphate; catalysed by Glycerol-3-phosphate dehydrogenase [NAD(+)], cytoplasmic (Gpdh)
2. Pentadecanoyl-CoA + Glycerol 3-phosphate => Coenzyme A + LPA(15:0/0:0); catalysed by BcDNA.GH07066 (mino)
3. LPA(15:0/0:0) + Palmitoleyl-CoA => Coenzyme A + PA(15:0/16:1(9Z)); catalysed by 1-acyl-sn-glycerol-3-phosphate acyltransferase (Agpat1)
4. Transport: PA(15:0/16:1(9Z)) [Mitochondrial Outer Membrane] => PA(15:0/16:1(9Z)) [Mitochondrial Inner Membrane]
5. Cytidine triphosphate + PA(15:0/16:1(9Z)) => CDP-DG(15:0/16:1(9Z)) + Pyrophosphate; catalysed by Phosphatidate cytidylyltransferase (CdsA-RA); EC 2.7.7.41
6. CDP-DG(15:0/16:1(9Z)) + Glycerol 3-phosphate => Cytidine monophosphate + PGP(15:0/16:1(9Z)); catalysed by CDP-diacylglycerol--glycerol-3-phosphate 3-phosphatidyltransferase (PL D); EC 2.7.8.5
7. Water + PGP(15:0/16:1(9Z)) => PG(15:0/16:1(9Z)) + Phosphate; catalysed by Phosphatidylglycerophosphatase and protein-tyrosine phosphatase 1 (PTPMT1)
8. CDP-DG(18:3(9Z,12Z,15Z)/18:3(9Z,12Z,15Z)) + PG(15:0/16:1(9Z)) => Cytidine monophosphate + CL(15:0/16:1(9Z)/18:3(9Z,12Z,15Z)/18:3(9Z,12Z,15Z)); catalysed by Probable cardiolipin synthase (CMP-forming) (CLS)

Linked pathways:
Glycolysis via Dihydroxyacetone phosphate

Proteins:
Phosphatidate cytidylyltransferase (CdsA-RA, B6IDT4); BcDNA.GH07066 (mino, Q9Y137); 1-acyl-sn-glycerol-3-phosphate acyltransferase (Agpat1, Q9VYJ4); Glycerol-3-phosphate dehydrogenase [NAD(+)], cytoplasmic (Gpdh, Q9VML0); CDP-diacylglycerol--glycerol-3-phosphate 3-phosphatidyltransferase (PL D, Q9VE36); Phosphatidylglycerophosphatase and protein-tyrosine phosphatase 1 (PTPMT1, Q9VCI6); Probable cardiolipin synthase (CMP-forming) (CLS, Q9VBN4)

Metabolites:
CDP-DG(15:0/16:1(9Z)); CDP-DG(18:3(9Z,12Z,15Z)/18:3(9Z,12Z,15Z)); CL(15:0/16:1(9Z)/18:3(9Z,12Z,15Z)/18:3(9Z,12Z,15Z)); Coenzyme A; Cytidine monophosphate; Cytidine triphosphate; Dihydroxyacetone phosphate; Glycerol 3-phosphate; Hydrogen Ion; LPA(15:0/0:0); NAD; NADH; PA(15:0/16:1(9Z)); PG(15:0/16:1(9Z)); PGP(15:0/16:1(9Z)); Palmitoleyl-CoA; Pentadecanoyl-CoA; Phosphate; Pyrophosphate; Water

References:
PMID 21676256, PMID 22409430, PMID 21985965, PMID 10731132, PMID 12537568, PMID 12537572